Androgen metabolism in Homo sapiens
Subsystem of blankName (saracardoso/Metabolic_Models), a genome-scale metabolic model of Homo sapiens. It holds 29 reactions and 23 genes.

1. MAR01945, EC 1.14.99.9
   H+ + NADPH + O2 + pregnenolone -> 17alpha-hydroxypregnenolone + H2O + NADP+  (endoplasmic reticulum)
   Genes: CYP17A1 Closed in the default model.

2. MAR01960, EC 1.14.99.-
   17alpha-hydroxypregnenolone + NADPH + O2 -> acetate + dehydroepiandrosterone + H2O + NADP+  (endoplasmic reticulum)
   Genes: CYP17A1 or BCO2
   Evidence: PMID 7578007, 10049998, 7578007, 10049998 Closed in the default model.

3. MAR01968, EC 1.1.1.145
   dehydroepiandrosterone + NAD+ -> 5-androstene-3,17-dione + H+ + NADH  (endoplasmic reticulum)
   Genes: HSD3B1 or HSD3B2 Closed in the default model.

4. MAR01971, EC 5.3.3.1
   5-androstene-3,17-dione + H+ + NAD+ -> 4-androstene-3,17-dione + NADH  (endoplasmic reticulum)
   Genes: HSD3B1 or HSD3B2
   Evidence: PMID 2243100, 9536209 Closed in the default model.

5. MAR01974, EC 1.1.1.62, 1.1.1.64
   4-androstene-3,17-dione + H+ + NADPH -> NADP+ + testosterone  (endoplasmic reticulum)
   Genes: HSD17B6 or HSD17B2 or HSD17B1 or HSD17B3 or HSD17B7 or HSD17B12 or AKR1C3 or HSD17B11 or HSD17B8
   Evidence: PMID 10049998 Closed in the default model.

6. MAR01977, EC 1.3.1.22
   H+ + NADPH + testosterone -> 5-alpha-dihydrotestosterone + NADP+  (endoplasmic reticulum)
   Genes: SRD5A3 or SRD5A1 or SRD5A2
   Evidence: PMID 2339109, 1944596, 9208814, 17986282, 9536209 Closed in the default model.

7. MAR02015, EC 1.3.1.22
   4-androstene-3,17-dione + H+ + NADPH <-> 5alpha-androstane-3,17-dione + NADP+  (endoplasmic reticulum)
   Genes: SRD5A3 or SRD5A1 or SRD5A2

8. MAR02017, EC 1.1.1.209, 1.1.1.213, 1.1.1.50
   5alpha-androstane-3,17-dione + H+ + NADH -> androsterone + NAD+  (endoplasmic reticulum)
   Genes: AKR1C2 or AKR1C1 or AKR1C3 or AKR1C4 Closed in the default model.

9. MAR02019, EC 1.1.1.209, 1.1.1.213, 1.1.1.50
   5alpha-androstane-3,17-dione + H+ + NADPH -> androsterone + NADP+  (endoplasmic reticulum)
   Genes: AKR1C2 or AKR1C1 or AKR1C3 or AKR1C4 Closed in the default model.

10. MAR02020, EC 3.1.6.2
   androsterone sulfate + H2O <-> androsterone + H+ + sulfate  (cytosol)
   Genes: STS
   Evidence: PMID 2969800

11. MAR02025, EC 3.1.6.2
   5-alpha-dihydrotestosterone + H+ + sulfate -> 5alpha-dihydrotestosterone-sulfate + H2O  (cytosol)
   Genes: STS
   Evidence: PMID 11886493 Closed in the default model.

12. MAR01944, EC 1.14.99.9
   H+ + NADPH + O2 + pregnenolone -> 17alpha-hydroxypregnenolone + H2O + NADP+  (cytosol)
   Genes: CYP17A1
   Evidence: PMID 10406467

13. MAR01958, EC 4.1.2.30
   17alpha-hydroxypregnenolone + 2 H+ + 2 NADPH + O2 -> acetaldehyde + dehydroepiandrosterone + 2 H2O + 2 NADP+  (cytosol)
   Genes: CYP17A1
   Evidence: PMID 10406467, 9536209 Closed in the default model.

14. MAR01967, EC 1.1.1.145
   dehydroepiandrosterone + NAD+ -> 5-androstene-3,17-dione + H+ + NADH  (cytosol)
   Genes: HSD3B1 or HSD3B2

15. MAR01970, EC 5.3.3.1
   5-androstene-3,17-dione + H+ + NAD+ -> 4-androstene-3,17-dione + NADH  (cytosol)
   Genes: HSD3B1 or HSD3B2
   Evidence: PMID 2243100, 9536209

16. MAR01973, EC 1.1.1.62, 1.1.1.64
   4-androstene-3,17-dione + H+ + NADPH -> NADP+ + testosterone  (cytosol)
   Genes: HSD17B6 or HSD17B2 or HSD17B1 or HSD17B3 or HSD17B7 or HSD17B12 or AKR1C3 or HSD17B11 or HSD17B8
   Evidence: PMID 2197970, 8547185, 8075637, 9536209, 10049998 Closed in the default model.

17. MAR01976, EC 1.3.1.22
   H+ + NADPH + testosterone -> 5-alpha-dihydrotestosterone + NADP+  (cytosol)
   Genes: SRD5A3 or SRD5A1 or SRD5A2
   Evidence: PMID 2339109, 1944596, 9208814, 17986282, 9536209 Closed in the default model.

18. MAR01978, EC 1.1.1.50
   5-alpha-dihydrotestosterone + H+ + NADPH <-> 5alpha-androstane-3alpha,17beta-diol + NADP+  (cytosol)
   Genes: AKR1C4
   Evidence: PMID 11134149, 10487690

19. MAR02014, EC 1.3.1.3, 1.3.99.6
   4-androstene-3,17-dione + H+ + NADPH <-> 5alpha-androstane-3,17-dione + NADP+  (cytosol)
   Genes: AKR1D1

20. MAR02016, EC 1.1.1.209, 1.1.1.213, 1.1.1.50
   5alpha-androstane-3,17-dione + H+ + NADH -> androsterone + NAD+  (cytosol)
   Genes: AKR1C2 or AKR1C1 or AKR1C3 or AKR1C4 Closed in the default model.

21. MAR02018, EC 1.1.1.209, 1.1.1.213, 1.1.1.50
   5alpha-androstane-3,17-dione + H+ + NADPH -> androsterone + NADP+  (cytosol)
   Genes: AKR1C2 or AKR1C1 or AKR1C3 or AKR1C4 Closed in the default model.

22. MAR01969, EC 2.8.2.4
   dehydroepiandrosterone + PAPS -> dehydroepiandrosterone sulfate + H+ + PAP  (cytosol)
   Genes: SULT1E1
   Evidence: PMID 7589785, 10049998 Closed in the default model.

23. MAR01959, EC 1.14.99.-
   17alpha-hydroxypregnenolone + NADPH + O2 -> acetate + dehydroepiandrosterone + H2O + NADP+  (cytosol)
   Genes: CYP17A1 or BCO2
   Evidence: PMID 7578007, 10049998, 7578007, 10049998 Closed in the default model.

24. MAR01962, EC 2.8.2.2
   17alpha-hydroxypregnenolone + PAPS -> 17alpha-hydroxypregnenolone sulfate + H+ + PAP  (cytosol)
   Genes: SULT2B1
   Evidence: PMID 1606923, 10049998

25. MAR01963, EC 3.1.6.2
   17alpha-hydroxypregnenolone sulfate + H2O -> 17alpha-hydroxypregnenolone + H+ + sulfate  (cytosol)
   Genes: STS
   Evidence: PMID 1606923, 10049998 Closed in the default model.

26. MAR01982, EC 1.1.1.145
   17alpha-hydroxypregnenolone + NAD+ -> H+ + NADH + pregn-5-ene-3,20-dione-17-ol  (cytosol)
   Genes: HSD3B1 or HSD3B2
   Evidence: PMID 2243100, 2770297, 1944309, 12832414 Closed in the default model.

27. MAR01983, EC 5.3.3.1
   pregn-5-ene-3,20-dione-17-ol -> 17alpha-hydroxyprogesterone  (cytosol)
   Genes: HSD3B1 or HSD3B2
   Evidence: PMID 2243100 Closed in the default model.

28. MAR01952, EC 2.8.2.2
   PAPS + pregnenolone -> H+ + PAP + pregnenolone sulfate  (cytosol)
   Genes: SULT2B1

29. MAR01953, EC 3.1.6.2
   H2O + pregnenolone sulfate -> H+ + pregnenolone + sulfate  (cytosol)
   Genes: STS
   Evidence: PMID 10049998, 1606923 Closed in the default model.